Nitrogen metabolism - Staphylococcus epidermidis PM221
KEGG pathway sepp00910
Organism: Staphylococcus epidermidis PM221 (Prokaryotes > Bacteria > Bacilli > Staphylococcus)
Genes are placed on KEGG's reference pathway by orthology. The organism may not use every step.
Class: Metabolism > Energy metabolism

[Assimilatory nitrate reduction, nitrate => ammonia (module M00531, partly present)]
1) Nitrate <=> Nitrite. Nitrite + Acceptor + H2O <=> Nitrate + Reduced acceptor (R00798, EC 1.7.99.-). Catalysed by nitrate reductase / nitrite oxidoreductase, alpha subunit: SEB_01982; nitrate reductase / nitrite oxidoreductase, beta subunit: SEB_01981; nitrate reductase gamma subunit: SEB_01979.
2) Nitrite => Ammonia. Ammonia + 3 NAD+ + 2 H2O <=> Nitrite + 3 NADH + 3 H+ (R00787, EC 1.7.1.4). Catalysed by nitrite reductase [NAD(P)H] small subunit: SEB_01984; nitrite reductase [NAD(P)H] large subunit: SEB_01985. Alternatively: Ammonia + 3 NADP+ + 2 H2O <=> Nitrite + 3 NADPH + 3 H+ (R00789, EC 1.7.1.4). Catalysed by nitrite reductase [NAD(P)H] small subunit: SEB_01984; nitrite reductase [NAD(P)H] large subunit: SEB_01985.

[Further reactions]
  Nitrate => Nitrite. Nitrate + Hydroquinone <=> Nitrite + Quinone + H2O (R09497, EC 1.7.5.1). Catalysed by nitrate reductase / nitrite oxidoreductase, alpha subunit: SEB_01982; nitrate reductase / nitrite oxidoreductase, beta subunit: SEB_01981; nitrate reductase gamma subunit: SEB_01979.
  Carbamoyl phosphate => Carbamate. ATP + Carbamate <=> ADP + Carbamoyl phosphate (R01395, EC 2.7.2.2). Catalysed by carbamate kinase: SEB_00154.
  Ammonia => L-Glutamine. ATP + L-Glutamate + Ammonia <=> ADP + Orthophosphate + L-Glutamine (R00253, EC 6.3.1.2). Catalysed by glutamine synthetase: SEB_00965.
  L-Glutamate <=> Ammonia. L-Glutamate + NAD+ + H2O <=> 2-Oxoglutarate + Ammonia + NADH + H+ (R00243, EC 1.4.1.2). Catalysed by glutamate dehydrogenase: SEB_00634.
  L-Glutamate <=> Ammonia. L-Glutamate + NADP+ + H2O <=> 2-Oxoglutarate + Ammonia + NADPH + H+ (R00248, EC 1.4.1.13). Catalysed by glutamate synthase (NADPH) large chain: SEB_02307; glutamate synthase (NADPH) small chain: SEB_02306.
  L-Glutamine => L-Glutamate. 2 L-Glutamate + NADP+ <=> L-Glutamine + 2-Oxoglutarate + NADPH + H+ (R00114, EC 1.4.1.13). Catalysed by glutamate synthase (NADPH) large chain: SEB_02307; glutamate synthase (NADPH) small chain: SEB_02306.
  2-Nitropropane => Nitrite. Ethylnitronate + Oxygen + Reduced FMN <=> Acetaldehyde + Nitrite + FMN + H2O (R00025, EC 1.13.12.16). Catalysed by nitronate monooxygenase: SEB_00028.
